Streptococcus_pyogenes_MGAS10270_SEED_model (yw595/SEED): Sucrose Metabolism
Organism: Streptococcus pyogenes MGAS10270
3 reactions and 3 genes.
The model file names no subsystems; reactions are grouped by the subsystem or pathway that their identifiers have in BiGG, VMH, KEGG or MetaCyc, so a group may be only a fragment of its pathway.

1. UTP:alpha-D-glucose-1-phosphate uridylyltransferase (rxn00213), EC 2.7.7.9
   UTP + Glucose-1-phosphate <-> PPi + UDP-glucose  (cytosol)
   Genes: (peg.192) or (peg.1973)

2. ATP:D-glucose 6-phosphotransferase (rxn01169), EC 2.7.1.1
   ATP + beta-D-Glucose <-> ADP + beta-D-Glucose 6-phosphate  (cytosol)
   Genes: peg.1273

3. ATP:D-glucose 6-phosphotransferase (rxn00216), EC 2.7.1.2
   ATP + D-Glucose <-> ADP + D-glucose-6-phosphate  (cytosol)
   Genes: peg.1273

Genes: peg.192, peg.1973, peg.1273